Path2Models BMID000000142692: Lysine degradation
Organism: Borrelia afzelii HLJ01
1 reaction and 1 gene.
The model assigns no subsystems; reactions are grouped by the KEGG pathway of their KEGG reaction, so a group may be only a fragment of its pathway. Arrows are two-way because the pipeline did not curate directions.

1. Acetyl-CoA:acetyl-CoA C-acetyltransferase, EC 2.3.1.16, 2.3.1.9
   CoA + acetoacetyl-CoA(4-) <-> 2 acetyl-CoA(4-)  (intracellular)
   Genes: BafHLJ01_0113